# Cardiolipin Biosynthesis CL(10:0/15:0/i-16:0/24:0) (SMP0178040)

Organism: Homo sapiens
Category: Metabolic

## Description
Cardiolipin (CL) is an important component of the inner mitochondrial membrane where it constitutes about 20% of the total lipid composition. It is essential for the optimal function of numerous enzymes that are involved in mitochondrial energy metabolism (Wikipedia). Cardiolipin biosynthesis occurs mainly in the mitochondria, but there also exists an alternative synthesis route for CDP-diacylglycerol that takes place in the endoplasmic reticulum. This second route may supplement this pathway. All membrane-localized enzymes are coloured dark green in the image. First, dihydroxyacetone phosphate (or glycerone phosphate) from glycolysis is used by the cytosolic enzyme glycerol-3-phosphate dehydrogenase [NAD(+)] to synthesize sn-glycerol 3-phosphate. Second, the mitochondrial outer membrane enzyme glycerol-3-phosphate acyltransferase esterifies an acyl-group to the sn-1 position of sn-glycerol 3-phosphate to form 1-acyl-sn-glycerol 3-phosphate (lysophosphatidic acid or LPA). Third, the enzyme 1-acyl-sn-glycerol-3-phosphate acyltransferase converts LPA into phosphatidic acid (PA or 1,2-diacyl-sn-glycerol 3-phosphate) by esterifying an acyl-group to the sn-2 position of the glycerol backbone. PA is then transferred to the inner mitochondrial membrane to continue cardiolipin synthesis. Fourth, magnesium-dependent phosphatidate cytidylyltransferase catalyzes the conversion of PA into CDP-diacylglycerol. Fifth, CDP-diacylglycerol--glycerol-3-phosphate 3-phosphatidyltransferase synthesizes phosphatidylglycerophosphate (PGP). Sixth, phosphatidylglycerophosphatase and protein-tyrosine phosphatase dephosphorylates PGP to form phosphatidylglycerol (PG). Last, cardiolipin synthase catalyzes the synthesis of cardiolipin by transferring a phosphatidyl group from a second CDP-diacylglycerol to PG. It requires a divalent metal cation cofactor.

## References
PMID 16678169, PMID 21173190, PMID 22409430, PMID 16460752, PMID 24549054, PMID 7772607, PMID 14702039, PMID 17974005